Nucleotide sugar metabolism in Escherichia coli 0 1304
Subsystem of AGORA2 Escherichia coli 0 1304, a genome-scale metabolic model of Escherichia coli 0 1304, version 2.01. It holds 6 reactions and 10 genes.

1. GTP:alpha-D-glucose-1-phosphate guanylyltransferase (AGPGT)
   D-Glucose 1-phosphate + GTP + H+ -> GDP-glucose + Diphosphate  (cytosol)
   Genes: WP_000011613.1 or BD88_RS19995

2. CDP-3,6-dideoxy-D-glucose 2-epimerase (DDOGE)
   CDP-3,6-dideoxy-D-glucose <-> CDP-3,6-dideoxy-D-mannose  (cytosol)
   Genes: BD88_RS02845

3. ADP:glucose-1-phosphate adenylyltransferase (G1PAT)
   ADP + D-Glucose 1-phosphate + H+ <-> ADP alpha-D-glucoside(2-) + phosphate  (cytosol)
   Genes: WP_001090366.1

4. Glucose-1-Phosphate Thymidylyltransferase (G1PTT), EC 2.7.7.24
   dTTP + D-Glucose 1-phosphate + H+ -> dTDP-glucose(2-) + Diphosphate  (cytosol)
   Genes: BD88_RS02830 or WP_000676061.1
   MetaNetX MNXR69063

5. DTDPglucose 4, 6-Dehydratase (TDPGDH), EC 4.2.1.46
   dTDP-glucose(2-) -> dTDP-4-dehydro-6-deoxy-alpha-D-glucose(2-) + H2O  (cytosol)
   Genes: BD88_RS02835 or WP_001226597.1
   MetaNetX MNXR5009

6. ATP:D-ribose-5-phosphate 1-phosphotransferase (R5PPT)
   ATP + alpha-D-Ribose 5-phosphate <-> ADP + H+ + D-Ribose 1,5-bisphosphate  (cytosol)
   Genes: BD88_RS16990 or WP_000068079.1